One subsystem of 946 (emmaatlls/git_repository_emma), a genome-scale metabolic model of an organism or community that the file does not name: 5 reactions and 10 genes.
The model file names no subsystems; reactions are grouped by the subsystem or pathway that their identifiers have in BiGG, VMH, KEGG or MetaCyc, so a group may be only a fragment of its pathway.

- Acetamide + H2O -> Acetate + Ammonium in the cytosol. Amidase (EC 3.5.1.4), encoded by DJGOON_00141 or DJGOON_01150 or DJGOON_01923 or DJGOON_03839. Rhea 45048, 45049; KEGG R00321; MetaNetX MNXR95815.
- Choline + Nicotinamide adenine dinucleotide -> Betaine aldehyde + H+ + Nicotinamide adenine dinucleotide - reduced in the cytosol. Choline dehydrogenase (EC 1.1.1.1), encoded by DJGOON_02109 or DJGOON_05629. Rhea 33051, 33052; KEGG R08557; MetaNetX MNXR96697.
- D-Alanine + H2O + O2 -> Hydrogen peroxide + Ammonium + Pyruvate in the cytosol. D amino acid oxidase (EC 1.4.3.19, 1.4.3.3), encoded by DJGOON_02111. Rhea 22688, 22689; KEGG R05861; MetaNetX MNXR97134.
- L-Alanine + Reduced glutathione -> Cys Gly + 5 L Glutamyl L alanine in the cytosol. G glutamyltransferase (EC 2.3.2.2), encoded by DJGOON_03330 or (DJGOON_02955 and DJGOON_03485). MetaNetX MNXR100451.
- H+ + Ammonium hydroxide <-> H2O + Ammonium in the cytosol. NH4OH dissociation, no gene assigned. MetaNetX MNXR101949.

Subsystem: Other Amino Acid Metabolism